Biosynthesis of secondary metabolites - Bartonella kosoy (part 2 of 2)
KEGG pathway bky01110
Organism: Bartonella kosoy (Prokaryotes > Bacteria > Alphaproteobacteria > Bartonella)
Derived from the reference map by orthology, which does not show that the pathway is active here.

## Further reactions
* Malonyl-CoA <=> Dodecanoyl-[acyl-carrier protein]. Malonyl-CoA + Acetyl-CoA <=> Dodecanoyl-[acyl-carrier protein] (R11671). Catalysed by 3-oxoacyl-[acyl-carrier protein] reductase: fabG (D1093_05595); enoyl-[acyl-carrier protein] reductase I: fabI (D1093_01950), fabI (D1093_04840); [acyl-carrier-protein] S-malonyltransferase: fabD.
* L-Aspartate <=> Oxaloacetate. L-Aspartate + 2-Oxoglutarate <=> Oxaloacetate + L-Glutamate (R00355, EC 2.6.1.1). Catalysed by aspartate aminotransferase: D1093_05310.
* Pyruvate <=> Phosphoenolpyruvate. ATP + Pyruvate <=> ADP + Phosphoenolpyruvate (R00200, EC 2.7.1.40). Catalysed by pyruvate kinase: pyk (D1093_00475).
* Pyruvate <=> Acetyl-CoA. Pyruvate + CoA + NAD+ <=> Acetyl-CoA + CO2 + NADH + H+ (R00209, EC 1.2.1.104). Catalysed by pyruvate dehydrogenase E1 component subunit alpha: pdhA (D1093_05800); pyruvate dehydrogenase E1 component subunit beta: D1093_05805; dihydrolipoyl dehydrogenase: D1093_01255, lpdA; pyruvate dehydrogenase E2 component (dihydrolipoyllysine-residue acetyltransferase): D1093_05810.
* L-Tyrosine <=> 3-(4-Hydroxyphenyl)pyruvate. L-Tyrosine + 2-Oxoglutarate <=> 3-(4-Hydroxyphenyl)pyruvate + L-Glutamate (R00734, EC 2.6.1.1). Catalysed by aspartate aminotransferase: D1093_05310.
* Dimethylallyl diphosphate <=> tRNA containing 6-isopentenyladenosine. Dimethylallyl diphosphate + tRNA adenine <=> Diphosphate + tRNA containing 6-isopentenyladenosine (R01122, EC 2.5.1.75). Catalysed by tRNA dimethylallyltransferase: miaA (D1093_07720).
* Dimethylallyl diphosphate <=> 1-Hydroxy-2-methyl-2-butenyl 4-diphosphate. Dimethylallyl diphosphate + 2 Oxidized ferredoxin + H2O <=> 1-Hydroxy-2-methyl-2-butenyl 4-diphosphate + 2 Reduced ferredoxin + 2 H+ (R08210, EC 1.17.7.4). Catalysed by 4-hydroxy-3-methylbut-2-en-1-yl diphosphate reductase: ispH.
* 2-Oxoglutarate <=> Succinyl-CoA. 2-Oxoglutarate + CoA + NAD+ <=> Succinyl-CoA + CO2 + NADH + H+ (R08549, EC 1.2.1.105). Catalysed by 2-oxoglutarate dehydrogenase E1 component: D1093_01265; dihydrolipoyl dehydrogenase: D1093_01255, lpdA; 2-oxoglutarate dehydrogenase E2 component (dihydrolipoamide succinyltransferase): odhB (D1093_01260).
* L-Glutamate <=> L-Glutamyl 5-phosphate. ATP + L-Glutamate <=> ADP + L-Glutamyl 5-phosphate (R00239, EC 2.7.2.11). Catalysed by glutamate 5-kinase: D1093_02130.
* L-Glutamate <=> N-Acetyl-L-glutamate. Acetyl-CoA + L-Glutamate <=> CoA + N-Acetyl-L-glutamate (R00259, EC 2.3.1.1). Catalysed by glutamate N-acetyltransferase / amino-acid N-acetyltransferase: argJ (D1093_02340).
* N-Acetyl-L-glutamate <=> N-Acetyl-L-glutamate 5-phosphate. ATP + N-Acetyl-L-glutamate <=> ADP + N-Acetyl-L-glutamate 5-phosphate (R02649, EC 2.7.2.8). Catalysed by acetylglutamate kinase: argB (D1093_01660).
* Heme <=> Heme O. Heme + H2O + trans,trans-Farnesyl diphosphate <=> Heme O + Diphosphate (R07411, EC 2.5.1.141). Catalysed by heme o synthase: D1093_04890.
* Heme O <=> Heme A. Heme O + H2O + 2 Acceptor <=> Heme A + 2 Reduced acceptor (R07412, EC 1.17.99.9). Catalysed by heme a synthase: D1093_07065.
* 3-Phospho-D-glycerate <=> 3-Phospho-D-glyceroyl phosphate. ATP + 3-Phospho-D-glycerate <=> ADP + 3-Phospho-D-glyceroyl phosphate (R01512, EC 2.7.2.3). Catalysed by phosphoglycerate kinase: D1093_00435.
* L-Serine <=> Pyruvate. L-Serine <=> Pyruvate + Ammonia (R00220, EC 4.3.1.17, 4.3.1.19). Catalysed by L-serine dehydratase: D1093_05995; threonine dehydratase: ilvA (D1093_03185).
* O-Phospho-L-serine <=> 3-Phosphonooxypyruvate. O-Phospho-L-serine + 2-Oxoglutarate <=> 3-Phosphonooxypyruvate + L-Glutamate (R04173, EC 2.6.1.52). Catalysed by phosphoserine aminotransferase: D1093_04485.
* 2-Oxo-5-methylthiopentanoic acid <=> Homomethionine. 2-Oxo-5-methylthiopentanoic acid + L-Amino acid <=> Homomethionine + 2-Oxo acid (R08622, EC 2.6.1.-). Catalysed by branched-chain amino acid aminotransferase: D1093_03980.
* 2-Phospho-D-glycerate <=> Phosphoenolpyruvate. 2-Phospho-D-glycerate <=> Phosphoenolpyruvate + H2O (R00658, EC 4.2.1.11). Catalysed by enolase 1/2/3: D1093_05775.
* 2-Phospho-D-glycerate <=> 3-Phospho-D-glycerate (R01518, EC 5.4.2.11). Catalysed by 2,3-bisphosphoglycerate-dependent phosphoglycerate mutase: D1093_08295.
* Ammonia <=> L-Glutamine. L-Glutamine + H2O <=> L-Glutamate + Ammonia (R00256, EC 3.5.1.2, 6.3.5.5). Catalysed by carbamoyl-phosphate synthase large subunit: carB; carbamoyl-phosphate synthase small subunit: carA; phosphoribosylformylglycinamidine synthase subunit PurQ / glutaminase: purQ (D1093_04095).
* L-Proline <=> (S)-1-Pyrroline-5-carboxylate. L-Proline + NAD+ <=> (S)-1-Pyrroline-5-carboxylate + NADH + H+ (R01248, EC 1.5.1.2). Catalysed by pyrroline-5-carboxylate reductase: D1093_08255.
* L-Proline <=> (S)-1-Pyrroline-5-carboxylate. L-Proline + NADP+ <=> (S)-1-Pyrroline-5-carboxylate + NADPH + H+ (R01251, EC 1.5.1.2). Catalysed by pyrroline-5-carboxylate reductase: D1093_08255.
* Links D-Glyceraldehyde and D-Glycerate. D-Glyceraldehyde + NAD+ + H2O <=> D-Glycerate + NADH + H+ (R01752, EC 1.2.1.3). Catalysed by aldehyde dehydrogenase (NAD+): D1093_04510.
* CDP-diacylglycerol <=> Phosphatidylserine. CDP-diacylglycerol + L-Serine <=> CMP + Phosphatidylserine (R01800, EC 2.7.8.8). Catalysed by CDP-diacylglycerol---serine O-phosphatidyltransferase: pssA (D1093_05530).
* Phosphatidylserine <=> Phosphatidylethanolamine. Phosphatidylserine <=> Phosphatidylethanolamine + CO2 (R02055, EC 4.1.1.65). Catalysed by phosphatidylserine decarboxylase: D1093_05525.
* Phosphatidate <=> CDP-diacylglycerol. CTP + Phosphatidate <=> Diphosphate + CDP-diacylglycerol (R01799, EC 2.7.7.41). Catalysed by phosphatidate cytidylyltransferase: D1093_06055.
* CDP-diacylglycerol <=> Phosphatidylcholine. CDP-diacylglycerol + Choline <=> CMP + Phosphatidylcholine (R05794, EC 2.7.8.24). Catalysed by phosphatidylcholine synthase: D1093_06670.
* Phosphatidate <=> 1-Acyl-sn-glycerol 3-phosphate. Phosphatidate + CoA <=> 1-Acyl-sn-glycerol 3-phosphate + Acyl-CoA (R02241, EC 2.3.1.51). Catalysed by 1-acyl-sn-glycerol-3-phosphate acyltransferase: D1093_01155.
* ADP <=> ATP. ATP + NDP <=> ADP + Nucleoside triphosphate (R00331, EC 2.7.4.6). Catalysed by nucleoside-diphosphate kinase: D1093_05685.
* L-Glutamate 5-semialdehyde <=> L-Glutamyl 5-phosphate. L-Glutamate 5-semialdehyde + Orthophosphate + NADP+ <=> L-Glutamyl 5-phosphate + NADPH + H+ (R03313, EC 1.2.1.41). Catalysed by glutamate-5-semialdehyde dehydrogenase: D1093_02135.
* N-Acetyl-L-glutamate 5-semialdehyde <=> N-Acetyl-L-glutamate 5-phosphate. N-Acetyl-L-glutamate 5-semialdehyde + Orthophosphate + NADP+ <=> N-Acetyl-L-glutamate 5-phosphate + NADPH + H+ (R03443, EC 1.2.1.38). Catalysed by N-acetyl-gamma-glutamyl-phosphate reductase: argC (D1093_07060).
* L-Ornithine <=> Putrescine. L-Ornithine <=> Putrescine + CO2 (R00670, EC 4.1.1.17). Catalysed by ornithine decarboxylase: D1093_08475.
* sn-Glycerol 3-phosphate <=> Glycerone phosphate. sn-Glycerol 3-phosphate + NAD+ <=> Glycerone phosphate + NADH + H+ (R00842, EC 1.1.1.94). Catalysed by glycerol-3-phosphate dehydrogenase (NAD(P)+): gpsA (D1093_01945).
* sn-Glycerol 3-phosphate <=> Glycerone phosphate. sn-Glycerol 3-phosphate + NADP+ <=> Glycerone phosphate + NADPH + H+ (R00844, EC 1.1.1.94). Catalysed by glycerol-3-phosphate dehydrogenase (NAD(P)+): gpsA.
* sn-Glycerol 3-phosphate <=> Glycerone phosphate. sn-Glycerol 3-phosphate + FAD <=> Glycerone phosphate + FADH2 (R00848, EC 1.1.5.3). Catalysed by glycerol-3-phosphate dehydrogenase: D1093_06915.
* sn-Glycerol 3-phosphate <=> 1-Acyl-sn-glycerol 3-phosphate. Acyl phosphate + sn-Glycerol 3-phosphate <=> 1-Acyl-sn-glycerol 3-phosphate + Orthophosphate (R12241, EC 2.3.1.275). Catalysed by acyl phosphate:glycerol-3-phosphate acyltransferase: plsY (D1093_06850).
* D-Ribulose 5-phosphate <=> D-Xylulose 5-phosphate (R01529, EC 5.1.3.1). Catalysed by ribulose-phosphate 3-epimerase: D1093_04120.
* 2-Polyprenyl-6-methoxyphenol <=> 2-Polyprenyl-6-methoxy-1,4-benzoquinone. 2-Polyprenyl-6-methoxyphenol + Oxygen <=> 2-Polyprenyl-6-methoxy-1,4-benzoquinone + H2O (R08773, EC 1.14.13.-). Catalysed by 2-octaprenyl-6-methoxyphenol hydroxylase: D1093_00720, D1093_06665.
* 2-Polyprenyl-6-methoxy-1,4-benzoquinone <=> 2-Polyprenyl-3-methyl-6-methoxy-1,4-benzoquinone. 2-Polyprenyl-6-methoxy-1,4-benzoquinone + S-Adenosyl-L-methionine <=> 2-Polyprenyl-3-methyl-6-methoxy-1,4-benzoquinone + S-Adenosyl-L-homocysteine (R08774). Catalysed by demethylmenaquinone methyltransferase / 2-methoxy-6-polyprenyl-1,4-benzoquinol methylase: ubiE.
* D-Fructose 1,6-bisphosphate <=> Glycerone phosphate + D-Glyceraldehyde 3-phosphate (R01068, EC 4.1.2.13). Catalysed by fructose-bisphosphate aldolase, class I: D1093_00430.
* D-Glyceraldehyde 3-phosphate <=> Glycerone phosphate (R01015, EC 5.3.1.1). Catalysed by triosephosphate isomerase (TIM): D1093_05755.
* D-Glyceraldehyde 3-phosphate <=> 3-Phospho-D-glyceroyl phosphate. D-Glyceraldehyde 3-phosphate + Orthophosphate + NAD+ <=> 3-Phospho-D-glyceroyl phosphate + NADH + H+ (R01061, EC 1.2.1.12). Catalysed by glyceraldehyde 3-phosphate dehydrogenase (phosphorylating): gap (D1093_00440).
* D-Glyceraldehyde 3-phosphate + D-Fructose 6-phosphate <=> D-Erythrose 4-phosphate + D-Xylulose 5-phosphate. D-Fructose 6-phosphate + D-Glyceraldehyde 3-phosphate <=> D-Erythrose 4-phosphate + D-Xylulose 5-phosphate (R01067, EC 2.2.1.1). Catalysed by transketolase: tkt (D1093_00445).
* D-Glyceraldehyde 3-phosphate + Sedoheptulose 7-phosphate <=> D-Xylulose 5-phosphate + D-Ribose 5-phosphate. Sedoheptulose 7-phosphate + D-Glyceraldehyde 3-phosphate <=> D-Ribose 5-phosphate + D-Xylulose 5-phosphate (R01641, EC 2.2.1.1). Catalysed by transketolase: tkt.
* D-Ribose 5-phosphate <=> 5-Phospho-alpha-D-ribose 1-diphosphate. ATP + D-Ribose 5-phosphate <=> AMP + 5-Phospho-alpha-D-ribose 1-diphosphate (R01049, EC 2.7.6.1). Catalysed by ribose-phosphate pyrophosphokinase: D1093_05225.
* D-Ribose 5-phosphate <=> D-Ribulose 5-phosphate (R01056, EC 5.3.1.6). Catalysed by ribose 5-phosphate isomerase A: rpiA (D1093_06135).
* D-Glyceraldehyde 3-phosphate + Sedoheptulose 7-phosphate <=> D-Erythrose 4-phosphate + D-Fructose 6-phosphate. Sedoheptulose 7-phosphate + D-Glyceraldehyde 3-phosphate <=> D-Erythrose 4-phosphate + D-Fructose 6-phosphate (R08575, EC 2.2.1.2). Catalysed by transaldolase: fsa (D1093_00610).
* D-Fructose 6-phosphate <=> D-Fructose 1,6-bisphosphate. D-Fructose 1,6-bisphosphate + H2O <=> D-Fructose 6-phosphate + Orthophosphate (R00762, EC 3.1.3.11). Catalysed by fructose-1,6-bisphosphatase II / sedoheptulose-1,7-bisphosphatase: glpX (D1093_03975).
* 2-Oxoadipate <=> Glutaryl-CoA. 2-Oxoadipate + CoA + NAD+ <=> Glutaryl-CoA + CO2 + NADH + H+ (R01933, EC 1.2.1.-). Catalysed by dihydrolipoyl dehydrogenase: D1093_01255, lpdA; 2-oxoglutarate dehydrogenase E2 component (dihydrolipoamide succinyltransferase): odhB.
* Prephenate <=> 3-(4-Hydroxyphenyl)pyruvate. Prephenate + NAD+ <=> 3-(4-Hydroxyphenyl)pyruvate + CO2 + NADH + H+ (R01728, EC 1.3.1.12). Catalysed by cyclohexadieny/prephenate dehydrogenase: D1093_01110.
* Isocitrate <=> Oxalosuccinate. Isocitrate + NADP+ <=> Oxalosuccinate + NADPH + H+ (R01899, EC 1.1.1.42). Catalysed by isocitrate dehydrogenase: D1093_03960.
* Oxalosuccinate <=> 2-Oxoglutarate. Oxalosuccinate <=> 2-Oxoglutarate + CO2 (R00268, EC 1.1.1.42). Catalysed by isocitrate dehydrogenase: D1093_03960.
* (S)-Malate <=> Fumarate. (S)-Malate <=> Fumarate + H2O (R01082, EC 4.2.1.2). Catalysed by fumarate hydratase, class II: fumC (D1093_00040).
* D-Glucose 1-phosphate <=> alpha-D-Glucose 6-phosphate (R00959, EC 5.4.2.2). Catalysed by phosphoglucomutase: D1093_08995.
* alpha-D-Glucose 6-phosphate <=> beta-D-Glucose 6-phosphate (R02739, EC 5.3.1.9). Catalysed by glucose-6-phosphate isomerase: D1093_02000.
* beta-D-Glucose 6-phosphate <=> D-Glucono-1,5-lactone 6-phosphate. beta-D-Glucose 6-phosphate + NADP+ <=> D-Glucono-1,5-lactone 6-phosphate + NADPH + H+ (R02736, EC 1.1.1.363, 1.1.1.49). Catalysed by glucose-6-phosphate 1-dehydrogenase: zwf (D1093_04635).
* D-Glucono-1,5-lactone 6-phosphate <=> 6-Phospho-D-gluconate. D-Glucono-1,5-lactone 6-phosphate + H2O <=> 6-Phospho-D-gluconate (R02035, EC 3.1.1.31). Catalysed by 6-phosphogluconolactonase: pgl (D1093_04640).
* beta-D-Glucose 6-phosphate <=> D-Glucono-1,5-lactone 6-phosphate. beta-D-Glucose 6-phosphate + NAD+ <=> D-Glucono-1,5-lactone 6-phosphate + NADH + H+ (R10907, EC 1.1.1.363). Catalysed by glucose-6-phosphate 1-dehydrogenase: zwf.
* alpha-D-Glucose 6-phosphate <=> beta-D-Fructose 6-phosphate (R02740, EC 5.3.1.9). Catalysed by glucose-6-phosphate isomerase: D1093_02000.
* alpha-D-Glucose 6-phosphate <=> D-Fructose 6-phosphate (R13199, EC 5.3.1.9). Catalysed by glucose-6-phosphate isomerase: D1093_02000.
* D-Glucose 1-phosphate <=> D-Glucose 6-phosphate (R08639, EC 5.4.2.2). Catalysed by phosphoglucomutase: D1093_08995.
* D-Glucose 6-phosphate <=> D-Fructose 6-phosphate (R00771, EC 5.3.1.9). Catalysed by glucose-6-phosphate isomerase: D1093_02000.
* 1D-myo-Inositol 3-phosphate <=> myo-Inositol. 1D-myo-Inositol 3-phosphate + H2O <=> myo-Inositol + Orthophosphate (R01187, EC 3.1.3.25). Catalysed by myo-inositol-1(or 4)-monophosphatase: D1093_00390, D1093_02645.
* Succinate <=> Succinyl-CoA. ATP + Succinate + CoA <=> ADP + Orthophosphate + Succinyl-CoA (R00405, EC 6.2.1.5). Catalysed by succinyl-CoA synthetase alpha subunit: sucD (D1093_01270); succinyl-CoA synthetase beta subunit: sucC (D1093_01275).
* Succinate <=> Fumarate. Quinone + Succinate <=> Hydroquinone + Fumarate (R02164, EC 1.3.5.1). Catalysed by succinate dehydrogenase flavoprotein subunit: D1093_00890; succinate dehydrogenase iron-sulfur subunit: D1093_00885; succinate dehydrogenase cytochrome b subunit: sdhC (D1093_00900); succinate dehydrogenase membrane anchor subunit: sdhD (D1093_00895).
* L-Threonine <=> 2-Oxobutanoate. L-Threonine <=> 2-Oxobutanoate + Ammonia (R00996, EC 4.3.1.19). Catalysed by threonine dehydratase: ilvA.
* Aminofructose 6-phosphate <=> Iminoerythrose 4-phosphate. Aminofructose 6-phosphate + D-Ribose 5-phosphate <=> Iminoerythrose 4-phosphate + Sedoheptulose 7-phosphate (R06590, EC 2.2.1.1). Catalysed by transketolase: tkt.
* AMP <=> ADP. ATP + AMP <=> 2 ADP (R00127, EC 2.7.4.3). Catalysed by adenylate kinase: D1093_03715.
* IMP <=> 1-(5'-Phosphoribosyl)-5-formamido-4-imidazolecarboxamide. IMP + H2O <=> 1-(5'-Phosphoribosyl)-5-formamido-4-imidazolecarboxamide (R01127, EC 3.5.4.10). Catalysed by phosphoribosylaminoimidazolecarboxamide formyltransferase / IMP cyclohydrolase: purH (D1093_00965).
* IMP <=> Xanthosine 5'-phosphate. IMP + NAD+ + H2O <=> Xanthosine 5'-phosphate + NADH + H+ (R01130, EC 1.1.1.205). Catalysed by IMP dehydrogenase: guaB (D1093_02240).
* L-Asparagine <=> L-Aspartate. L-Asparagine + H2O <=> L-Aspartate + Ammonia (R00485, EC 3.5.1.1). Catalysed by L-asparaginase: D1093_02365.
* Ethanol <=> Acetaldehyde. Ethanol + NAD+ <=> Acetaldehyde + NADH + H+ (R00754, EC 1.1.1.1). Catalysed by alcohol dehydrogenase: D1093_07110.
* 5-Phosphoribosylamine <=> 5-Phospho-alpha-D-ribose 1-diphosphate. 5-Phosphoribosylamine + Diphosphate + L-Glutamate <=> L-Glutamine + 5-Phospho-alpha-D-ribose 1-diphosphate + H2O (R01072, EC 2.4.2.14). Catalysed by amidophosphoribosyltransferase: D1093_05540.
* L-Leucine <=> 4-Methyl-2-oxopentanoate. L-Leucine + 2-Oxoglutarate <=> 4-Methyl-2-oxopentanoate + L-Glutamate (R01090, EC 2.6.1.42). Catalysed by branched-chain amino acid aminotransferase: D1093_03980.
* Apo-[acyl-carrier protein] <=> Acyl-carrier protein. CoA + Apo-[acyl-carrier protein] <=> Adenosine 3',5'-bisphosphate + Acyl-carrier protein (R01625, EC 2.7.8.7). Catalysed by holo-[acyl-carrier protein] synthase: D1093_05450.
* N-Acetylornithine <=> N-Acetyl-L-glutamate 5-semialdehyde. N-Acetylornithine + 2-Oxoglutarate <=> N-Acetyl-L-glutamate 5-semialdehyde + L-Glutamate (R02283, EC 2.6.1.11). Catalysed by acetylornithine/N-succinyldiaminopimelate aminotransferase: D1093_01850.
* 5-Phosphoribosylamine <=> 5'-Phosphoribosylglycinamide. ATP + 5-Phosphoribosylamine + Glycine <=> ADP + Orthophosphate + 5'-Phosphoribosylglycinamide (R04144, EC 6.3.4.13). Catalysed by phosphoribosylamine---glycine ligase: purD (D1093_04820).
* 5'-Phosphoribosylglycinamide <=> 5'-Phosphoribosyl-N-formylglycinamide. 10-Formyltetrahydrofolate + 5'-Phosphoribosylglycinamide <=> Tetrahydrofolate + 5'-Phosphoribosyl-N-formylglycinamide (R04325, EC 2.1.2.2). Catalysed by phosphoribosylglycinamide formyltransferase 1: D1093_04145.
* 5'-Phosphoribosyl-N-formylglycinamide <=> 2-(Formamido)-N1-(5'-phosphoribosyl)acetamidine. ATP + 5'-Phosphoribosyl-N-formylglycinamide + L-Glutamine + H2O <=> ADP + Orthophosphate + 2-(Formamido)-N1-(5'-phosphoribosyl)acetamidine + L-Glutamate (R04463, EC 6.3.5.3). Catalysed by phosphoribosylformylglycinamidine synthase subunit PurS: purS (D1093_04100); phosphoribosylformylglycinamidine synthase subunit PurQ / glutaminase: purQ; phosphoribosylformylglycinamidine synthase subunit PurL: purL (D1093_04090).
* 2-(Formamido)-N1-(5'-phosphoribosyl)acetamidine <=> Aminoimidazole ribotide. ATP + 2-(Formamido)-N1-(5'-phosphoribosyl)acetamidine <=> ADP + Orthophosphate + Aminoimidazole ribotide (R04208, EC 6.3.3.1). Catalysed by phosphoribosylformylglycinamidine cyclo-ligase: D1093_04150.
* Aminoimidazole ribotide <=> 5-Carboxyamino-1-(5-phospho-D-ribosyl)imidazole. ATP + Aminoimidazole ribotide + HCO3- <=> ADP + Orthophosphate + 5-Carboxyamino-1-(5-phospho-D-ribosyl)imidazole (R07404, EC 6.3.4.18). Catalysed by 5-(carboxyamino)imidazole ribonucleotide synthase: D1093_09325.
* 5-Carboxyamino-1-(5-phospho-D-ribosyl)imidazole <=> 1-(5-Phospho-D-ribosyl)-5-amino-4-imidazolecarboxylate (R07405, EC 5.4.99.18). Catalysed by 5-(carboxyamino)imidazole ribonucleotide mutase: purE (D1093_00020), purE (D1093_09320).
* 1-(5-Phospho-D-ribosyl)-5-amino-4-imidazolecarboxylate <=> 1-(5'-Phosphoribosyl)-5-amino-4-(N-succinocarboxamide)-imidazole. ATP + 1-(5-Phospho-D-ribosyl)-5-amino-4-imidazolecarboxylate + L-Aspartate <=> ADP + Orthophosphate + 1-(5'-Phosphoribosyl)-5-amino-4-(N-succinocarboxamide)-imidazole (R04591, EC 6.3.2.6). Catalysed by phosphoribosylaminoimidazole-succinocarboxamide synthase: D1093_04105.
* 1-(5'-Phosphoribosyl)-5-amino-4-(N-succinocarboxamide)-imidazole <=> 1-(5'-Phosphoribosyl)-5-amino-4-imidazolecarboxamide. 1-(5'-Phosphoribosyl)-5-amino-4-(N-succinocarboxamide)-imidazole <=> Fumarate + 1-(5'-Phosphoribosyl)-5-amino-4-imidazolecarboxamide (R04559, EC 4.3.2.2). Catalysed by adenylosuccinate lyase: D1093_04115.
* 1-(5'-Phosphoribosyl)-5-amino-4-imidazolecarboxamide <=> 1-(5'-Phosphoribosyl)-5-formamido-4-imidazolecarboxamide. 10-Formyltetrahydrofolate + 1-(5'-Phosphoribosyl)-5-amino-4-imidazolecarboxamide <=> Tetrahydrofolate + 1-(5'-Phosphoribosyl)-5-formamido-4-imidazolecarboxamide (R04560, EC 2.1.2.3). Catalysed by phosphoribosylaminoimidazolecarboxamide formyltransferase / IMP cyclohydrolase: purH.
* 2-Octaprenyl-6-methoxy-1,4-benzoquinone <=> 2-Octaprenyl-3-methyl-6-methoxy-1,4-benzoquinone. 2-Octaprenyl-6-methoxy-1,4-benzoquinone + S-Adenosyl-L-methionine <=> 2-Octaprenyl-3-methyl-6-methoxy-1,4-benzoquinone + S-Adenosyl-L-homocysteine (R04990). Catalysed by demethylmenaquinone methyltransferase / 2-methoxy-6-polyprenyl-1,4-benzoquinol methylase: ubiE.
* 2-Octaprenyl-3-methyl-5-hydroxy-6-methoxy-1,4-benzoquinone <=> Ubiquinone-8. 2-Octaprenyl-3-methyl-5-hydroxy-6-methoxy-1,4-benzoquinone + S-Adenosyl-L-methionine <=> Ubiquinone-8 + S-Adenosyl-L-homocysteine (R05614, EC 2.1.1.64). Catalysed by 2-polyprenyl-6-hydroxyphenyl methylase / 3-demethylubiquinone-9 3-methyltransferase: ubiG.
* UDP-glucose <=> D-Glucose 1-phosphate. UTP + D-Glucose 1-phosphate <=> Diphosphate + UDP-glucose (R00289, EC 2.7.7.9). Catalysed by UTP--glucose-1-phosphate uridylyltransferase: D1093_02215.
* Prephytoene diphosphate <=> all-trans-Phytoene + Diphosphate (R07270, EC 2.5.1.32). Catalysed by 15-cis-phytoene synthase: D1093_05745.
* Enzyme N6-(dihydrolipoyl)lysine + NAD+ <=> Enzyme N6-(lipoyl)lysine + NADH + H+ (R07618, EC 1.8.1.4). Catalysed by dihydrolipoyl dehydrogenase: D1093_01255, lpdA.

## Other genes on the map
* D1093_04985: pyruvate, phosphate dikinase [K01006; EC 2.7.9.1]
* plsX (D1093_07015): phosphate acyltransferase PlsX [K03621; EC 2.3.1.274]

## Modules complete in this genome
* Shikimate pathway, phosphoenolpyruvate + erythrose-4P => chorismate (M00022)
* Threonine biosynthesis, aspartate => homoserine => threonine (M00018)

## Related pathways
* Glycolysis / Gluconeogenesis; Citrate cycle (TCA cycle); Pentose phosphate pathway; Ubiquinone and other terpenoid-quinone biosynthesis; Arginine biosynthesis; Purine metabolism; Alanine, aspartate and glutamate metabolism; Glycine, serine and threonine metabolism; Monobactam biosynthesis; Cysteine and methionine metabolism; Valine, leucine and isoleucine degradation; Valine, leucine and isoleucine biosynthesis; Lysine biosynthesis; Carbapenem biosynthesis; Histidine metabolism; Tryptophan metabolism; Phenylalanine, tyrosine and tryptophan biosynthesis; Novobiocin biosynthesis; Cyanoamino acid metabolism; Starch and sucrose metabolism; Streptomycin biosynthesis; Glycerophospholipid metabolism; Glyoxylate and dicarboxylate metabolism; Butanoate metabolism; Riboflavin metabolism; Pantothenate and CoA biosynthesis; Porphyrin metabolism; Terpenoid backbone biosynthesis; Carotenoid biosynthesis; Biosynthesis of various plant secondary metabolites
